One subsystem of AGORA2 Escherichia coli 95 0083, a genome-scale metabolic model of Escherichia coli 95 0083, version 2.01: 205 reactions and 76 genes (part 2 of 2).

- proton + Phosphatidylserine (14-methyl-hexadecanoyl, anteiso-C17) → Carbon dioxide + Phosphatidylethanolamine (14-methyl-hexadecanoyl, anteiso-C17) in the cytosol. anteisoheptadecanoyl-phosphatidylserine decarboxylase (EC 4.1.1.65), encoded by EC950083_RS01605.
- Glycerol 3-phosphate + proton + fa1coa,Iso-C14:0 CoA Isotetradecanoyl-CoA → 1-isotetradecanoyl-sn-glycerol 3-phosphate (12-methyl-tridecanoyl, iso-C14) + Coenzyme A in the cytosol. isotetradecanoyl-glycerol-3-phosphate O-acyltransferase (EC 2.3.1.15), encoded by (WP_001272796.1 or EC950083_RS02190) or (EC950083_RS06950 and EC950083_RS16945).
- 1-isotetradecanoyl-sn-glycerol 3-phosphate (12-methyl-tridecanoyl, iso-C14) + fa1coa,Iso-C14:0 CoA Isotetradecanoyl-CoA → Coenzyme A + proton + 1,2-diisotetradecanoyl-sn-glycerol 3-phosphate (12-methyl-tridecanoyl, iso-C14) in the cytosol. isotetradecanoyl-1-acylglycerol-3-phosphate O-acyltransferase (EC 2.3.1.51), encoded by WP_000965712.1 or EC950083_RS07150 or WP_001302735.1.
- CTP + proton + 1,2-diisotetradecanoyl-sn-glycerol 3-phosphate (12-methyl-tridecanoyl, iso-C14) → CDP-1,2-diisotetradecanoylglycerol (12-methyl-tridecanoyl, iso-C14) + Diphosphate in the cytosol. isotetradecanoyl-phosphatidate cytidylyltransferase (EC 2.7.7.41), encoded by WP_000890958.1 or EC950083_RS22380 or WP_000922446.1 or EC950083_RS15305.
- CDP-1,2-diisotetradecanoylglycerol (12-methyl-tridecanoyl, iso-C14) + Glycerol 3-phosphate → CMP + proton + Phosphatidylglycerophosphate (12-methyltridecanoyl, iso-C14) in the cytosol. isotetradecanoyl-CDPdiacylglycerolsn-glycerol-3-phosphate 3-phosphatidyltransferase (EC 2.7.8.5), encoded by EC950083_RS0124960 or WP_024176773.1 or EC950083_RS15310.
- Water + Phosphatidylglycerophosphate (12-methyltridecanoyl, iso-C14) → Phosphatidylglycerol (12-methyltridecanoyl, iso-C14) + hydrogenphosphate in the cytosol. isotetradecanoyl-Phosphatidylglycerophosphate phosphohydrolase (EC 3.1.3.27), encoded by (EC950083_RS21180 or WP_000154043.1) or (WP_001256538.1 or EC950083_RS15740).
- CDP-1,2-diisotetradecanoylglycerol (12-methyl-tridecanoyl, iso-C14) + L-serine → CMP + proton + Phosphatidylserine (12-methyl-tridecanoyl, iso-C14) in the cytosol. isotetradecanoyl-CDPdiacylglycerol-serine O-phosphatidyltransferase (EC 2.7.8.8), encoded by EC950083_RS09295.
- proton + Phosphatidylserine (12-methyl-tridecanoyl, iso-C14) → Carbon dioxide + Phosphatidylethanolamine (12-methyl-tridecanoyl, iso-C14) in the cytosol. isotetradecanoyl-phosphatidylserine decarboxylase (EC 4.1.1.65), encoded by EC950083_RS01605.
- Glycerol 3-phosphate + proton + fa3coa,Iso-C15:0 CoA Isopentadecanoyl-CoA → 1-isopentadecanoyl-sn-glycerol 3-phosphate (13-methyl-tetradecanoyl, iso-C15) + Coenzyme A in the cytosol. isopentadecanoyl-glycerol-3-phosphate O-acyltransferase (EC 2.3.1.15), encoded by (EC950083_RS02190 or WP_001272796.1) or (EC950083_RS16945 and EC950083_RS06950).
- 1-isopentadecanoyl-sn-glycerol 3-phosphate (13-methyl-tetradecanoyl, iso-C15) + fa3coa,Iso-C15:0 CoA Isopentadecanoyl-CoA → Coenzyme A + proton + 1,2-diisopentadecanoyl-sn-glycerol 3-phosphate (13-methyl-tetradecanoyl, iso-C15) in the cytosol. isopentadecanoyl-1-acylglycerol-3-phosphate O-acyltransferase (EC 2.3.1.51), encoded by WP_001302735.1 or EC950083_RS07150 or WP_000965712.1.
- CTP + proton + 1,2-diisopentadecanoyl-sn-glycerol 3-phosphate (13-methyl-tetradecanoyl, iso-C15) → CDP-1,2-diisopentadecanoylglycerol (13-methyl-tetradecanoyl, iso-C15) + Diphosphate in the cytosol. isopentadecanoyl-phosphatidate cytidylyltransferase (EC 2.7.7.41), encoded by WP_000890958.1 or EC950083_RS22380 or WP_000922446.1 or EC950083_RS15305.
- CDP-1,2-diisopentadecanoylglycerol (13-methyl-tetradecanoyl, iso-C15) + Glycerol 3-phosphate → CMP + proton + Phosphatidylglycerophosphate (13-methyltetradecanoyl, iso-C15) in the cytosol. isopentadecanoyl-CDPdiacylglycerolsn-glycerol-3-phosphate 3-phosphatidyltransferase (EC 2.7.8.5), encoded by EC950083_RS0124960 or WP_024176773.1 or EC950083_RS15310.
- Water + Phosphatidylglycerophosphate (13-methyltetradecanoyl, iso-C15) → Phosphatidylglycerol (13-methyltetradecanoyl, iso-C15) + hydrogenphosphate in the cytosol. isopentadecanoyl-Phosphatidylglycerophosphate phosphohydrolase (EC 3.1.3.27), encoded by (WP_000154043.1 or EC950083_RS21180) or (EC950083_RS15740 or WP_001256538.1).
- CDP-1,2-diisopentadecanoylglycerol (13-methyl-tetradecanoyl, iso-C15) + L-serine → CMP + proton + Phosphatidylserine (13-methyl-tetradecanoyl, iso-C15) in the cytosol. isopentadecanoyl-CDPdiacylglycerol-serine O-phosphatidyltransferase (EC 2.7.8.8), encoded by EC950083_RS09295.
- proton + Phosphatidylserine (13-methyl-tetradecanoyl, iso-C15) → Carbon dioxide + Phosphatidylethanolamine (13-methyl-tetradecanoyl, iso-C15) in the cytosol. isopentadecanoyl-phosphatidylserine decarboxylase (EC 4.1.1.65), encoded by EC950083_RS01605.
- Glycerol 3-phosphate + proton + fa6coa,Iso-C16:0 CoA Isohexadecanoyl-CoA → 1-isohexadecanoyl-sn-glycerol 3-phosphate (14-methyl-pentadecanoyl, iso-C16) + Coenzyme A in the cytosol. isohexadecanoyl-glycerol-3-phosphate O-acyltransferase (EC 2.3.1.15), encoded by (WP_001272796.1 or EC950083_RS02190) or (EC950083_RS16945 and EC950083_RS06950).
- 1-isohexadecanoyl-sn-glycerol 3-phosphate (14-methyl-pentadecanoyl, iso-C16) + fa6coa,Iso-C16:0 CoA Isohexadecanoyl-CoA → Coenzyme A + proton + 1,2-diisohexadecanoyl-sn-glycerol 3-phosphate (14-methyl-pentadecanoyl, iso-C16) in the cytosol. isohexadecanoyl-1-acylglycerol-3-phosphate O-acyltransferase (EC 2.3.1.51), encoded by EC950083_RS07150 or WP_001302735.1 or WP_000965712.1.
- CTP + proton + 1,2-diisohexadecanoyl-sn-glycerol 3-phosphate (14-methyl-pentadecanoyl, iso-C16) → CDP-1,2-diisohexadecanoylglycerol (14-methyl-pentadecanoyl, iso-C16) + Diphosphate in the cytosol. isohexadecanoyl-phosphatidate cytidylyltransferase (EC 2.7.7.41), encoded by WP_000890958.1 or EC950083_RS22380 or WP_000922446.1 or EC950083_RS15305.
- CDP-1,2-diisohexadecanoylglycerol (14-methyl-pentadecanoyl, iso-C16) + Glycerol 3-phosphate → CMP + proton + Phosphatidylglycerophosphate (14-methylpentadecanoyl, iso-C16) in the cytosol. isohexadecanoyl-CDPdiacylglycerolsn-glycerol-3-phosphate 3-phosphatidyltransferase (EC 2.7.8.5), encoded by EC950083_RS0124960 or WP_024176773.1 or EC950083_RS15310.
- Water + Phosphatidylglycerophosphate (14-methylpentadecanoyl, iso-C16) → Phosphatidylglycerol (14-methylpentadecanoyl, iso-C16) + hydrogenphosphate in the cytosol. isohexadecanoyl-Phosphatidylglycerophosphate phosphohydrolase (EC 3.1.3.27), encoded by (EC950083_RS21180 or WP_000154043.1) or (EC950083_RS15740 or WP_001256538.1).
- CDP-1,2-diisohexadecanoylglycerol (14-methyl-pentadecanoyl, iso-C16) + L-serine → CMP + proton + Phosphatidylserine (14-methyl-pentadecanoyl, iso-C16) in the cytosol. isohexadecanoyl-CDPdiacylglycerol-serine O-phosphatidyltransferase (EC 2.7.8.8), encoded by EC950083_RS09295.
- proton + Phosphatidylserine (14-methyl-pentadecanoyl, iso-C16) → Carbon dioxide + Phosphatidylethanolamine (14-methyl-pentadecanoyl, iso-C16) in the cytosol. isohexadecanoyl-phosphatidylserine decarboxylase (EC 4.1.1.65), encoded by EC950083_RS01605.
- Glycerol 3-phosphate + fa11coa, Iso-C17:0 CoA Isoheptadecanoyl-CoA → 1-isoheptadecanoyl-sn-glycerol 3-phosphate (15-methyl-hexadecanoyl, iso-C17) + Coenzyme A in the cytosol. isoheptadecanoyl-glycerol-3-phosphate O-acyltransferase (EC 2.3.1.15), encoded by (EC950083_RS02190 or WP_001272796.1) or (EC950083_RS16945 and EC950083_RS06950).
- 1-isoheptadecanoyl-sn-glycerol 3-phosphate (15-methyl-hexadecanoyl, iso-C17) + fa11coa, Iso-C17:0 CoA Isoheptadecanoyl-CoA → Coenzyme A + 1,2-diisoheptadecanoyl-sn-glycerol 3-phosphate (15-methyl-hexadecanoyl, iso-C17) in the cytosol. isoheptadecanoyl-1-acylglycerol-3-phosphate O-acyltransferase (EC 2.3.1.51), encoded by EC950083_RS07150 or WP_001302735.1 or WP_000965712.1.
- CTP + proton + 1,2-diisoheptadecanoyl-sn-glycerol 3-phosphate (15-methyl-hexadecanoyl, iso-C17) → CDP-1,2-diisoheptadecanoylglycerol (15-methyl-hexadecanoyl, iso-C17) + Diphosphate in the cytosol. isoheptadecanoyl-phosphatidate cytidylyltransferase (EC 2.7.7.41), encoded by WP_000890958.1 or WP_000922446.1 or EC950083_RS22380 or EC950083_RS15305.
- CDP-1,2-diisoheptadecanoylglycerol (15-methyl-hexadecanoyl, iso-C17) + Glycerol 3-phosphate → CMP + proton + Phosphatidylglycerophosphate (15-methyl-hexadecanoyl, iso-C17) in the cytosol. isoheptadecanoyl-CDPdiacylglycerolsn-glycerol-3-phosphate 3-phosphatidyltransferase (EC 2.7.8.5), encoded by WP_024176773.1 or EC950083_RS0124960 or EC950083_RS15310.
- Water + Phosphatidylglycerophosphate (15-methyl-hexadecanoyl, iso-C17) → Phosphatidylglycerol (15-methyl-hexadecanoyl, iso-C17) + hydrogenphosphate in the cytosol. isoheptadecanoyl-Phosphatidylglycerophosphate phosphohydrolase (EC 3.1.3.27), encoded by (EC950083_RS21180 or WP_000154043.1) or (WP_001256538.1 or EC950083_RS15740).
- CDP-1,2-diisoheptadecanoylglycerol (15-methyl-hexadecanoyl, iso-C17) + L-serine → CMP + proton + Phosphatidylserine (15-methyl-hexadecanoyl, iso-C17) in the cytosol. isoheptadecanoyl-CDPdiacylglycerol-serine O-phosphatidyltransferase (EC 2.7.8.8), encoded by EC950083_RS09295.
- proton + Phosphatidylserine (15-methyl-hexadecanoyl, iso-C17) → Carbon dioxide + Phosphatidylethanolamine (15-methyl-hexadecanoyl, iso-C17) in the cytosol. isoheptadecanoyl-phosphatidylserine decarboxylase (EC 4.1.1.65), encoded by EC950083_RS01605.
- Glycerol 3-phosphate + Nicotinamide adenine dinucleotide ⇌ Dihydroxyacetone phosphate + proton + Nicotinamide adenine dinucleotide - reduced in the cytosol. Glycerol-3-Phosphate Dehydrogenase (NAD) (EC 1.1.1.94), encoded by EC950083_RS04490 or EC950083_RS04490.
- Dihydroxyacetone phosphate + Water → glycerone + hydrogenphosphate in the cytosol. Alkaline Phosphatase (EC 3.1.3.1), encoded by (EC950083_RS21355 or WP_001301493.1) or (WP_000114286.1 or WP_000985542.1).
- Acyl coenzyme A + Dihydroxyacetone phosphate ⇌ 1-acylglycerone 3-phosphate(2-) + Coenzyme A + proton in the cytosol. Acyl-CoA:glycerone-phosphate O-acyltransferase, encoded by WP_001122786.1 or EC950083_RS02370.
- Glycerol 3-phosphate + Nicotinamide adenine dinucleotide phosphate → Dihydroxyacetone phosphate + proton + Nicotinamide adenine dinucleotide phosphate - reduced in the cytosol. glycerol-3-phosphate dehydrogenase (NADP) (EC 1.1.1.94), encoded by EC950083_RS04490 or EC950083_RS04490.
- Glycerol 3-phosphate + Ubiquinone-8 → Dihydroxyacetone phosphate + Ubiquinol-8 in the cytosol. glycerol-3-phosphate dehydrogenase (ubiquinone-8) (EC 1.1.99.5), encoded by WP_000448121.1.
- Glycerol 3-phosphate + Menaquinone 8 → Dihydroxyacetone phosphate + Menaquinol 8 in the cytosol. glycerol-3-phosphate dehydrogenase (menaquinone-8) (EC 1.1.99.5), encoded by EC950083_RS05450 or ((WP_001209872.1 or EC950083_RS11080) and unknown gene).
- 2-Demethylmenaquinone 8 + Glycerol 3-phosphate → 2-Demethylmenaquinol 8 + Dihydroxyacetone phosphate in the cytosol. glycerol-3-phosphate dehydrogenase (demethylmenaquinone-8) (EC 1.1.99.5), encoded by EC950083_RS05450 or ((WP_001209872.1 or EC950083_RS11080) and unknown gene).
- Flavin adenine dinucleotide oxidized + Glycerol 3-phosphate → Dihydroxyacetone phosphate + Flavin adenine dinucleotide reduced in the cytosol. glycerol 3 phosphate dehydrogenase FAD irreversible, encoded by (WP_001209872.1 or EC950083_RS11080) or EC950083_RS05450 or WP_000448121.1.
- Glycerol + Nicotinamide adenine dinucleotide phosphate ⇌ D-Glyceraldehyde + proton + Nicotinamide adenine dinucleotide phosphate - reduced in the cytosol. Glycerol:NADP+ Oxidoreductase (EC 1.1.1.72), encoded by WP_001186359.1.
- CDP-1,2-ditetradecanoylglycerol + L-serine → CMP + proton + phosphatidylserine (ditetradecanoyl, n-C14:0) in the cytosol. Phosphatidylserine syntase (n-C14:0) (EC 2.7.8.8), encoded by EC950083_RS09295.
- proton + phosphatidylserine (ditetradecanoyl, n-C14:0) → Carbon dioxide + phosphatidylethanolamine (ditetradecanoyl, n-C14:0) in the cytosol. Phosphatidylserine decarboxylase (n-C14:0) (EC 4.1.1.65), encoded by EC950083_RS01605.
- N-Acyl-L-amino acid + Water ⇌ R total + proton + L-2-Amino acid in the cytosol. N-Acyl-L-amino-acid amidohydrolase, encoded by WP_001277793.1.
- ATP + Coenzyme A + Pimelate → AMP + Pimeloyl-CoA + Diphosphate in the cytosol. 6-carboxyhexanoate-CoA ligase (EC 6.2.1.14), no gene assigned.
- 1,2-Diacyl-sn-glycerol (didodecanoyl, n-C12:0) + ATP → ADP + proton + 1,2-didodecanoyl-sn-glycerol 3-phosphate in the cytosol. diacylglycerol kinase (n-C12:0) (EC 2.7.1.107), encoded by WP_000002907.1 or WP_000024297.1 or EC950083_RS17510 or EC950083_RS02185.
- 1,2-Diacyl-sn-glycerol (ditetradecanoyl, n-C14:0) + ATP → ADP + proton + 1,2-ditetradecanoyl-sn-glycerol 3-phosphate in the cytosol. diacylglycerol kinase (n-C14:0) (EC 2.7.1.107), encoded by WP_000024297.1 or EC950083_RS02185 or EC950083_RS17510 or WP_000002907.1.
- 1,2-Diacyl-sn-glycerol (ditetradec-7-enoyl, n-C14:1) + ATP → ADP + proton + 1,2-ditetradec-7-enoyl-sn-glycerol 3-phosphate in the cytosol. diacylglycerol kinase (n-C14:1) (EC 2.7.1.107), encoded by WP_000024297.1 or EC950083_RS17510 or EC950083_RS02185 or WP_000002907.1.
- 1,2-Diacyl-sn-glycerol (dihexadecanoyl, n-C16:0) + ATP → ADP + proton + 1,2-dihexadecanoyl-sn-glycerol 3-phosphate in the cytosol. diacylglycerol kinase (n-C16:0) (EC 2.7.1.107), encoded by WP_000002907.1 or EC950083_RS17510 or EC950083_RS02185 or WP_000024297.1.
- 1,2-Diacyl-sn-glycerol (dihexadec-9-enoyl, n-C16:1) + ATP → ADP + proton + 1,2-dihexadec-9-enoyl-sn-glycerol 3-phosphate in the cytosol. diacylglycerol kinase (n-C16:1) (EC 2.7.1.107), encoded by WP_000002907.1 or EC950083_RS17510 or EC950083_RS02185 or WP_000024297.1.
- 1,2-Diacyl-sn-glycerol (dioctadecanoyl, n-C18:0) + ATP → ADP + proton + 1,2-dioctadecanoyl-sn-glycerol 3-phosphate in the cytosol. diacylglycerol kinase (n-C18:0) (EC 2.7.1.107), encoded by WP_000002907.1 or WP_000024297.1 or EC950083_RS17510 or EC950083_RS02185.
- 1,2-Diacyl-sn-glycerol (dioctadec-11-enoyl, n-C18:1) + ATP → ADP + proton + 1,2-dioctadec-11-enoyl-sn-glycerol 3-phosphate in the cytosol. diacylglycerol kinase (n-C18:1) (EC 2.7.1.107), encoded by WP_000024297.1 or EC950083_RS17510 or EC950083_RS02185 or WP_000002907.1.
- (2-Aminoethyl)phosphonate + CTP + proton → CMP-2-aminoethylphosphonate + Diphosphate in the cytosol. Ethanolamine-Phosphate Cytidylyltransferase (EC 2.7.7.14), encoded by EC950083_RS20190.
- sn-Glycero-3-phosphocholine + Water → Choline + Glycerol 3-phosphate + proton in the cytosol. Glycerophosphodiester Phosphodiesterase (Glycerophosphocholine) (EC 3.1.4.2, 3.1.4.46), encoded by (WP_000073575.1 or EC950083_RS05335 or WP_000779084.1) or EC950083_RS11100.
- Choline + Nicotinamide adenine dinucleotide phosphate ⇌ betaine aldehyde + proton + Nicotinamide adenine dinucleotide phosphate - reduced in the cytosol. Choline dehydrogenase (NADP), encoded by EC950083_RS16105 or EC950083_RS00690 or EC950083_RS10670 or EC950083_RS14975 or EC950083_RS04555 or EC950083_RS21630.
- cholesterol + Phosphatidylcholine → lysophosphatidylcholine + cholesterol ester in the cytosol. Phosphatidylcholine:Sterol O-Acyltransferase (EC 2.3.1.43), encoded by EC950083_RS19340 or WP_000118816.1.
- 2-Acyl-Sn-Glycero-3-Phosphocholine ⇌ lysophosphatidylcholine in the cytosol. Lysolecithin 2,3-acylmutase, encoded by EC950083_RS06375 or WP_000071140.1.
- 1,2-Dianteisoheptadecanoyl-sn-glycerol + ATP → ADP + proton + 1,2-dianteisoheptadecanoyl-sn-glycerol 3-phosphate (14-methyl-hexadecanoyl, anteiso-C17) in the cytosol. anteisoheptadecanoyl-Diacylglycerol kinase (EC 2.7.1.107), encoded by EC950083_RS17510 or EC950083_RS02185 or WP_000024297.1 or WP_000002907.1.
- 1,2-Dianteisopentadecanoyl-sn-glycerol + ATP → ADP + proton + 1,2-dianteisopentadecanoyl-sn-glycerol 3-phosphate (12-methyl-tetradecanoyl, anteiso-C15) in the cytosol. anteisopentadecanoyl-Diacylglycerol kinase (EC 2.7.1.107), encoded by WP_000024297.1 or EC950083_RS17510 or EC950083_RS02185 or WP_000002907.1.
- 1,2-Diisoheptadecanoyl-sn-glycerol + ATP → ADP + proton + 1,2-diisoheptadecanoyl-sn-glycerol 3-phosphate (15-methyl-hexadecanoyl, iso-C17) in the cytosol. isoheptadecanoyl-Diacylglycerol kinase (EC 2.7.1.107), encoded by WP_000002907.1 or WP_000024297.1 or EC950083_RS02185 or EC950083_RS17510.
- 1,2-Diisohexadecanoyl-sn-glycerol + ATP → ADP + proton + 1,2-diisohexadecanoyl-sn-glycerol 3-phosphate (14-methyl-pentadecanoyl, iso-C16) in the cytosol. isohexadecanoyl-Diacylglycerol kinase (EC 2.7.1.107), encoded by WP_000002907.1 or EC950083_RS02185 or EC950083_RS17510 or WP_000024297.1.
- 1,2-Diisopentadecanoyl-sn-glycerol + ATP → ADP + proton + 1,2-diisopentadecanoyl-sn-glycerol 3-phosphate (13-methyl-tetradecanoyl, iso-C15) in the cytosol. isopentadecanoyl-Diacylglycerol kinase (EC 2.7.1.107), encoded by WP_000024297.1 or EC950083_RS17510 or EC950083_RS02185 or WP_000002907.1.
- 1,2-Diisotetradecanoyl-sn-glycerol + ATP → ADP + proton + 1,2-diisotetradecanoyl-sn-glycerol 3-phosphate (12-methyl-tridecanoyl, iso-C14) in the cytosol. isotetradecanoyl-Diacylglycerol kinase (EC 2.7.1.107), encoded by WP_000002907.1 or EC950083_RS17510 or EC950083_RS02185 or WP_000024297.1.
- 1-Acyl-sn-glycero-3-phosphoethanolamine (n-C12:0) + Water → laurate + sn-Glycero-3-phosphoethanolamine + proton in the cytosol. Lysophospholipase L1 (2-acylglycerophosphoethanolamine, n-C12:0) (EC 3.1.1.5), encoded by EC950083_RS03275 or WP_000487652.1.
- sn-Glycero-3-phosphoethanolamine + Water → Ethanolamine + Glycerol 3-phosphate + proton in the cytosol. Glycerophosphodiester phosphodiesterase (Glycerophosphoethanolamine) (EC 3.1.4.46), encoded by (WP_000779084.1 or EC950083_RS05335 or WP_000073575.1) or EC950083_RS11100.
- 1-Acyl-sn-glycero-3-phosphoethanolamine (n-C14:0) + Water → sn-Glycero-3-phosphoethanolamine + proton + tetradecanoate (n-C14:0) in the cytosol. Lysophospholipase L1 (2-acylglycerophosphoethanolamine, n-C14:0) (EC 3.1.1.5), encoded by WP_000487652.1 or EC950083_RS03275.
- 1-Acyl-sn-glycero-3-phosphoethanolamine (n-C14:1) + Water → sn-Glycero-3-phosphoethanolamine + proton + tetradecenoate (n-C14:1) in the cytosol. Lysophospholipase L1 (2-acylglycerophosphoethanolamine, n-C14:1) (EC 3.1.1.5), encoded by WP_000487652.1 or EC950083_RS03275.
- 1-Acyl-sn-glycero-3-phosphoethanolamine (n-C16:0) + Water → sn-Glycero-3-phosphoethanolamine + proton + Hexadecanoate (n-C16:0) in the cytosol. Lysophospholipase L1 (2-acylglycerophosphoethanolamine, n-C16:0) (EC 3.1.1.5), encoded by EC950083_RS03275 or WP_000487652.1.
- 1-Acyl-sn-glycero-3-phosphoethanolamine (n-C16:1) + Water → sn-Glycero-3-phosphoethanolamine + proton + Hexadecenoate (n-C16:1) in the cytosol. Lysophospholipase L1 (2-acylglycerophosphoethanolamine, n-C16:1) (EC 3.1.1.5), encoded by EC950083_RS03275 or WP_000487652.1.
- 1-Acyl-sn-glycero-3-phosphoethanolamine (n-C18:0) + Water → sn-Glycero-3-phosphoethanolamine + proton + octadecanoate (n-C18:0) in the cytosol. Lysophospholipase L1 (2-acylglycerophosphoethanolamine, n-C18:0) (EC 3.1.1.5), encoded by WP_000487652.1 or EC950083_RS03275.
- 1-Acyl-sn-glycero-3-phosphoethanolamine (n-C18:1) + Water → sn-Glycero-3-phosphoethanolamine + proton + octadecenoate (n-C18:1) in the cytosol. Lysophospholipase L1 (2-acylglycerophosphoethanolamine, n-C18:1) (EC 3.1.1.5), encoded by WP_000487652.1 or EC950083_RS03275.
- 1-Acyl-sn-glycero-3-phosphoglycerol (n-C12:0) + Water → laurate + Glycerophosphoglycerol + proton in the cytosol. Lysophospholipase L1 (2-acylglycerophosphoglycerol, n-C12:0) (EC 3.1.1.5), encoded by EC950083_RS03275 or WP_000487652.1.
- Glycerophosphoglycerol + Water → Glycerol 3-phosphate + Glycerol + proton in the cytosol. Glycerophosphodiester phosphodiesterase (Glycerophosphoglycerol) (EC 3.1.4.46), encoded by (WP_000073575.1 or WP_000779084.1 or EC950083_RS05335) or EC950083_RS11100.
- 1-Acyl-sn-glycero-3-phosphoglycerol (n-C14:0) + Water → Glycerophosphoglycerol + proton + tetradecanoate (n-C14:0) in the cytosol. Lysophospholipase L1 (2-acylglycerophosphoglycerol, n-C14:0) (EC 3.1.1.5), encoded by WP_000487652.1 or EC950083_RS03275.
- 1-Acyl-sn-glycero-3-phosphoglycerol (n-C14:1) + Water → Glycerophosphoglycerol + proton + tetradecenoate (n-C14:1) in the cytosol. Lysophospholipase L1 (2-acylglycerophosphoglycerol, n-C14:1) (EC 3.1.1.5), encoded by EC950083_RS03275 or WP_000487652.1.
- 1-Acyl-sn-glycero-3-phosphoglycerol (n-C16:0) + Water → Glycerophosphoglycerol + proton + Hexadecanoate (n-C16:0) in the cytosol. Lysophospholipase L1 (2-acylglycerophosphoglycerol, n-C16:0) (EC 3.1.1.5), encoded by WP_000487652.1 or EC950083_RS03275.
- 1-Acyl-sn-glycero-3-phosphoglycerol (n-C16:1) + Water → Glycerophosphoglycerol + proton + Hexadecenoate (n-C16:1) in the cytosol. Lysophospholipase L1 (2-acylglycerophosphoglycerol, n-C16:1) (EC 3.1.1.5), encoded by WP_000487652.1 or EC950083_RS03275.
- 1-Acyl-sn-glycero-3-phosphoglycerol (n-C18:0) + Water → Glycerophosphoglycerol + proton + octadecanoate (n-C18:0) in the cytosol. Lysophospholipase L1 (2-acylglycerophosphoglycerol, n-C18:0) (EC 3.1.1.5), encoded by WP_000487652.1 or EC950083_RS03275.
- 1-Acyl-sn-glycero-3-phosphoglycerol (n-C18:1) + Water → Glycerophosphoglycerol + proton + octadecenoate (n-C18:1) in the cytosol. Lysophospholipase L1 (2-acylglycerophosphoglycerol, n-C18:1) (EC 3.1.1.5), encoded by WP_000487652.1 or EC950083_RS03275.
- 2-dodecanoyl-sn-glycerol 3-phosphate + Water → laurate + Glycerol 3-phosphate + 2 proton in the cytosol. Lysophospholipase L2 (2-acylglycerophosphotidate, n-C12:0) (EC 3.1.1.5), encoded by WP_000487652.1 or EC950083_RS03275.
- 2-tetradecanoyl-sn-glycerol 3-phosphate + Water → Glycerol 3-phosphate + 2 proton + tetradecanoate (n-C14:0) in the cytosol. Lysophospholipase L2 (2-acylglycerophosphotidate, n-C14:0) (EC 3.1.1.5), encoded by WP_000487652.1 or EC950083_RS03275.
- 2-tetradec-7-enoyl-sn-glycerol 3-phosphate + Water → Glycerol 3-phosphate + 2 proton + tetradecenoate (n-C14:1) in the cytosol. Lysophospholipase L2 (2-acylglycerophosphotidate, n-C14:1) (EC 3.1.1.5), encoded by EC950083_RS03275 or WP_000487652.1.
- 2-hexadecanoyl-sn-glycerol 3-phosphate + Water → Glycerol 3-phosphate + 2 proton + Hexadecanoate (n-C16:0) in the cytosol. Lysophospholipase L2 (2-acylglycerophosphotidate, n-C16:0) (EC 3.1.1.5), encoded by EC950083_RS03275 or WP_000487652.1.
- 2-hexadec-9-enoyl-sn-glycerol 3-phosphate + Water → Glycerol 3-phosphate + 2 proton + Hexadecenoate (n-C16:1) in the cytosol. Lysophospholipase L2 (2-acylglycerophosphotidate, n-C16:1) (EC 3.1.1.5), encoded by WP_000487652.1 or EC950083_RS03275.
- 2-octadecanoyl-sn-glycerol 3-phosphate + Water → Glycerol 3-phosphate + 2 proton + octadecanoate (n-C18:0) in the cytosol. Lysophospholipase L2 (2-acylglycerophosphotidate, n-C18:0) (EC 3.1.1.5), encoded by WP_000487652.1 or EC950083_RS03275.
- 2-octadec-11-enoyl-sn-glycerol 3-phosphate + Water → Glycerol 3-phosphate + 2 proton + octadecenoate (n-C18:1) in the cytosol. Lysophospholipase L2 (2-acylglycerophosphotidate, n-C18:1) (EC 3.1.1.5), encoded by EC950083_RS03275 or WP_000487652.1.
- 2-Acyl-sn-glycero-3-phosphoethanolamine (n-C12:0) + Water → laurate + sn-Glycero-3-phosphoethanolamine + proton in the cytosol. Lysophospholipase L2 (2-acylglycerophosphoethanolamine, n-C12:0) (EC 3.1.1.5), encoded by WP_000487652.1 or EC950083_RS03275.
- 2-Acyl-sn-glycero-3-phosphoethanolamine (n-C14:0) + Water → sn-Glycero-3-phosphoethanolamine + proton + tetradecanoate (n-C14:0) in the cytosol. Lysophospholipase L2 (2-acylglycerophosphoethanolamine, n-C14:0) (EC 3.1.1.5), encoded by WP_000487652.1 or EC950083_RS03275.
- 2-Acyl-sn-glycero-3-phosphoethanolamine (n-C14:1) + Water → sn-Glycero-3-phosphoethanolamine + proton + tetradecenoate (n-C14:1) in the cytosol. Lysophospholipase L2 (2-acylglycerophosphoethanolamine, n-C14:1) (EC 3.1.1.5), encoded by EC950083_RS03275 or WP_000487652.1.
- 2-Acyl-sn-glycero-3-phosphoethanolamine (n-C16:0) + Water → sn-Glycero-3-phosphoethanolamine + proton + Hexadecanoate (n-C16:0) in the cytosol. Lysophospholipase L2 (2-acylglycerophosphoethanolamine, n-C16:0) (EC 3.1.1.5), encoded by WP_000487652.1 or EC950083_RS03275.
- 2-Acyl-sn-glycero-3-phosphoethanolamine (n-C16:1) + Water → sn-Glycero-3-phosphoethanolamine + proton + Hexadecenoate (n-C16:1) in the cytosol. Lysophospholipase L2 (2-acylglycerophosphoethanolamine, n-C16:1) (EC 3.1.1.5), encoded by WP_000487652.1 or EC950083_RS03275.
- 2-Acyl-sn-glycero-3-phosphoethanolamine (n-C18:0) + Water → sn-Glycero-3-phosphoethanolamine + proton + octadecanoate (n-C18:0) in the cytosol. Lysophospholipase L2 (2-acylglycerophosphoethanolamine, n-C18:0) (EC 3.1.1.5), encoded by EC950083_RS03275 or WP_000487652.1.
- 2-Acyl-sn-glycero-3-phosphoethanolamine (n-C18:1) + Water → sn-Glycero-3-phosphoethanolamine + proton + octadecenoate (n-C18:1) in the cytosol. Lysophospholipase L2 (2-acylglycerophosphoethanolamine, n-C18:1) (EC 3.1.1.5), encoded by WP_000487652.1 or EC950083_RS03275.
- 2-Acyl-sn-glycero-3-phosphoglycerol (n-C12:0) + Water → laurate + Glycerophosphoglycerol + proton in the cytosol. Lysophospholipase L2 (2-acylglycerophosphoglycerol, n-C12:0) (EC 3.1.1.5), encoded by WP_000487652.1 or EC950083_RS03275.
- 2-Acyl-sn-glycero-3-phosphoglycerol (n-C14:0) + Water → Glycerophosphoglycerol + proton + tetradecanoate (n-C14:0) in the cytosol. Lysophospholipase L2 (2-acylglycerophosphoglycerol, n-C14:0) (EC 3.1.1.5), encoded by WP_000487652.1 or EC950083_RS03275.
- 2-Acyl-sn-glycero-3-phosphoglycerol (n-C14:1) + Water → Glycerophosphoglycerol + proton + tetradecenoate (n-C14:1) in the cytosol. Lysophospholipase L2 (2-acylglycerophosphoglycerol, n-C14:1) (EC 3.1.1.5), encoded by EC950083_RS03275 or WP_000487652.1.
- 2-Acyl-sn-glycero-3-phosphoglycerol (n-C16:0) + Water → Glycerophosphoglycerol + proton + Hexadecanoate (n-C16:0) in the cytosol. Lysophospholipase L2 (2-acylglycerophosphoglycerol, n-C16:0) (EC 3.1.1.5), encoded by EC950083_RS03275 or WP_000487652.1.
- 2-Acyl-sn-glycero-3-phosphoglycerol (n-C16:1) + Water → Glycerophosphoglycerol + proton + Hexadecenoate (n-C16:1) in the cytosol. Lysophospholipase L2 (2-acylglycerophosphoglycerol, n-C16:1) (EC 3.1.1.5), encoded by EC950083_RS03275 or WP_000487652.1.
- 2-Acyl-sn-glycero-3-phosphoglycerol (n-C18:0) + Water → Glycerophosphoglycerol + proton + octadecanoate (n-C18:0) in the cytosol. Lysophospholipase L2 (2-acylglycerophosphoglycerol, n-C18:0) (EC 3.1.1.5), encoded by EC950083_RS03275 or WP_000487652.1.
- 2-Acyl-sn-glycero-3-phosphoglycerol (n-C18:1) + Water → Glycerophosphoglycerol + proton + octadecenoate (n-C18:1) in the cytosol. Lysophospholipase L2 (2-acylglycerophosphoglycerol, n-C18:1) (EC 3.1.1.5), encoded by WP_000487652.1 or EC950083_RS03275.
- Water + Serine phosphoethanolamine ⇌ O-phosphonatoethanaminium(1-) + proton + L-serine in the cytosol. Serine-phosphoethanolamine ethanolaminephosphohydrolase, encoded by EC950083_RS07055.
- CTP + O-phosphonatoethanaminium(1-) + proton → CDP-ethanolamine(1-) + Diphosphate in the cytosol. Phosphoethanolamine Cytidyltransferase (EC 2.7.7.14), encoded by EC950083_RS20190.
- 1-alkyl 2-acylglycerol + CDP-ethanolamine(1-) + proton → 1-alkyl 2-acylglycerol 3-phosphoethanolamine + CMP + Water in the cytosol. Alkyl Acylglycerol Phosphoethanolamine Transferase, encoded by WP_000964134.1 or EC950083_RS22795.
- S-Adenosyl-L-methionine + O-phosphonatoethanaminium(1-) ⇌ N-methylethanolaminium phosphate(1-) + S-Adenosyl-L-homocysteine + proton in the cytosol. S-Adenosyl-L-Methionine:Ethanolamine-Phosphate N-Methyltransferase (EC 2.1.1.103), encoded by WP_000138981.1.
- N-methylethanolaminium phosphate(1-) + CTP + proton ⇌ CDP-N-methylethanolamine + Diphosphate in the cytosol. CTP:N-methylethanolamine-phosphate cytidylyltransferase, encoded by WP_000246158.1 or EC950083_RS08515.

Subsystem: Glycerophospholipid metabolism